Fatty acid desaturation (even-chain) in Homo sapiens
Subsystem of model_modified (SysBioChalmers/EnzymeConstrained_humanModels), a genome-scale metabolic model of Homo sapiens. It holds 12 reactions and 5 genes.

1. Stearoyl Coenzyme A 9-Desaturase, EC 1.14.19.1
   H+ + myristoyl-CoA + NADPH + O2 → (9E)-tetradecenoyl-CoA + 2 H2O + NADP+  (cytosol)
   Genes: SCD or SCD5

2. Stearoyl Coenzyme A 9-Desaturase, EC 1.14.19.1
   H+ + myristoyl-CoA + NADPH + O2 → (7Z)-tetradecenoyl-CoA + 2 H2O + NADP+  (cytosol)
   Genes: SCD or SCD5

3. Stearoyl Coenzyme A 9-Desaturase, EC 1.14.19.1
   H+ + myristoyl-CoA + NADPH + O2 → 5-tetradecenoyl-CoA + 2 H2O + NADP+  (cytosol)
   Genes: SCD or SCD5

4. HMR_2286, EC 1.14.19.1
   H+ + NADPH + O2 + palmitoyl-CoA → 2 H2O + NADP+ + palmitoleoyl-CoA  (cytosol)
   Genes: SCD or SCD5

5. Stearoyl Coenzyme A 9-Desaturase, EC 1.14.19.1
   H+ + NADPH + O2 + palmitoyl-CoA → 7-hexadecenoyl-CoA + 2 H2O + NADP+  (cytosol)
   Genes: SCD or SCD5

6. Stearoyl Coenzyme A 9-Desaturase, EC 1.14.19.1
   H+ + NADPH + O2 + stearoyl-CoA → (13Z)-octadecenoyl-CoA + 2 H2O + NADP+  (cytosol)
   Genes: SCD or SCD5

7. Stearoyl Coenzyme A 9-Desaturase, EC 1.14.19.1
   H+ + NADPH + O2 + stearoyl-CoA → cis-vaccenoyl-CoA + 2 H2O + NADP+  (cytosol)
   Genes: SCD or SCD5

8. HMR_2294, EC 1.14.19.1
   H+ + NADPH + O2 + stearoyl-CoA → 2 H2O + NADP+ + oleoyl-CoA  (cytosol)
   Genes: SCD or SCD5

9. HMR 2359, EC 1.14.19.-
   H+ + NADPH + O2 + oleoyl-CoA → (6Z,9Z)-octadecadienoyl-CoA + 2 H2O + NADP+  (cytosol)
   Genes: FADS2 or FADS1 or FADS3

10. Stearoyl Coenzyme A 9-Desaturase, EC 1.14.19.1
   H+ + NADPH + O2 + stearoyl-CoA → (9E)-octadecenoyl-CoA + 2 H2O + NADP+  (cytosol)
   Genes: SCD or SCD5

11. Stearoyl Coenzyme A 9-Desaturase, EC 1.14.19.1
   H+ + NADPH + O2 + stearoyl-CoA → (7Z)-octadecenoyl-CoA + 2 H2O + NADP+  (cytosol)
   Genes: SCD or SCD5

12. HMR 2365, EC 1.14.19.-
   (8Z,11Z)-eicosadienoyl-CoA + H+ + NADPH + O2 → (5Z,8Z,11Z)-eicosatrienoyl-CoA + 2 H2O + NADP+  (cytosol)
   Genes: FADS2 or FADS1 or FADS3